One subsystem of HMR_ecModel (SysBioChalmers/EnzymeConstrained_humanModels), a genome-scale metabolic model of an organism or community that the file does not name: 23767 reactions (part 77 of 108).
The model file names no subsystems; reactions are grouped by the subsystem or pathway that their identifiers have in BiGG, VMH, KEGG or MetaCyc, so a group may be only a fragment of its pathway.

reaction | equation | compartment | EC | gene rule | PMID
(No1) | 2.02758e-06 prot_P14410 [extracellular] + pmet_HMR_9464 [cytosol] -> dextrin(n-1) [cytosol] + glucose [cytosol] | several | - | - | -
(No2) | pmet_HMR_9464 [cytosol] + 6.72585e-07 prot_Q9P2N6 [extracellular] -> dextrin(n-1) [cytosol] + glucose [cytosol] | several | - | - | -
(No3) | pmet_HMR_9464 [cytosol] + 6.72585e-07 prot_Q9H0E3 [extracellular] -> dextrin(n-1) [cytosol] + glucose [cytosol] | several | - | - | -
(No4) | pmet_HMR_9464 [cytosol] + 6.72585e-07 prot_Q7Z6L0 [extracellular] -> dextrin(n-1) [cytosol] + glucose [cytosol] | several | - | - | -
(No5) | pmet_HMR_9464 [cytosol] + 6.72585e-07 prot_Q9C0A6 [extracellular] -> dextrin(n-1) [cytosol] + glucose [cytosol] | several | - | - | -
(No6) | pmet_HMR_9464 [cytosol] + 6.72585e-07 prot_O60516 [extracellular] -> dextrin(n-1) [cytosol] + glucose [cytosol] | several | - | - | -
(No7) | 6.72585e-07 prot_O43451 [extracellular] + pmet_HMR_9464 [cytosol] -> dextrin(n-1) [cytosol] + glucose [cytosol] | several | - | - | -
(No1) | 7.78089e-07 prot_O75063 [extracellular] + pmet_HMR_9466 [cytosol] -> ADP [cytosol] + fructoselysine-3-phosphate [cytosol] | several | - | - | -
(No2) | 7.78089e-07 prot_Q9HA64 [extracellular] + pmet_HMR_9466 [cytosol] -> ADP [cytosol] + fructoselysine-3-phosphate [cytosol] | several | - | - | -
(No3) | 7.78089e-07 prot_Q5SY16 [extracellular] + pmet_HMR_9466 [cytosol] -> ADP [cytosol] + fructoselysine-3-phosphate [cytosol] | several | - | - | -
(No4) | 7.78089e-07 prot_Q9H479 [extracellular] + pmet_HMR_9466 [cytosol] -> ADP [cytosol] + fructoselysine-3-phosphate [cytosol] | several | - | - | -
(No5) | 7.78089e-07 prot_Q96C11 [extracellular] + pmet_HMR_9466 [cytosol] -> ADP [cytosol] + fructoselysine-3-phosphate [cytosol] | several | - | - | -
(No1) | 3.24507e-07 prot_O75063 [extracellular] + pmet_HMR_9467 [cytosol] -> ATP [cytosol] + fructoseglycine [cytosol] | several | - | - | -
(No2) | 3.24507e-07 prot_Q9HA64 [extracellular] + pmet_HMR_9467 [cytosol] -> ATP [cytosol] + fructoseglycine [cytosol] | several | - | - | -
(No3) | 3.24507e-07 prot_Q5SY16 [extracellular] + pmet_HMR_9467 [cytosol] -> ATP [cytosol] + fructoseglycine [cytosol] | several | - | - | -
(No4) | 3.24507e-07 prot_Q9H479 [extracellular] + pmet_HMR_9467 [cytosol] -> ATP [cytosol] + fructoseglycine [cytosol] | several | - | - | -
(No5) | 3.24507e-07 prot_Q96C11 [extracellular] + pmet_HMR_9467 [cytosol] -> ATP [cytosol] + fructoseglycine [cytosol] | several | - | - | -
(No1) | H2O [cytosol] + neurotensin [cytosol] + 5.55556e-05 prot_Q9BYT8 [extracellular] -> neurotensin 1-10 [cytosol] + neurotensin 11-13 [cytosol] | several | - | - | -
(No1) | dynorphin A-(1-8) [cytosol] + H2O [cytosol] + 2.08855e-05 prot_P52888 [extracellular] -> dynorphin A-(1-5) [cytosol] + dynorphin A-(6-8) [cytosol] | several | - | - | -
(No1) | 2,3-cyclic-UMP [cytosol] + H2O [cytosol] + 8.33333e-08 prot_P09543 [extracellular] -> 3-UMP [cytosol] | several | - | - | -
(No1) | H2O [cytosol] + neuromedin B [cytosol] + 6.66773e-06 prot_Q5IS74 [extracellular] -> neuromedin B(1-3) [cytosol] + neuromedin B(4-10) [cytosol] | several | - | - | -
(No1) | pmet_HMR_9473 [cytosol] + 3.62161e-07 prot_P15085 [extracellular] -> leucine [cytosol] + neuromedin N(1-4) [cytosol] | several | - | - | -
(No2) | pmet_HMR_9473 [cytosol] + 3.07617e-06 prot_P48052 [extracellular] -> leucine [cytosol] + neuromedin N(1-4) [cytosol] | several | - | - | -
(No3) | pmet_HMR_9473 [cytosol] + 4.06108e-08 prot_Q8WXQ8 [extracellular] -> leucine [cytosol] + neuromedin N(1-4) [cytosol] | several | - | - | -
(No4) | pmet_HMR_9473 [cytosol] + 4.06108e-08 prot_Q9UI42 [extracellular] -> leucine [cytosol] + neuromedin N(1-4) [cytosol] | several | - | - | -
(No5) | pmet_HMR_9473 [cytosol] + 4.06108e-08 prot_Q8N4T0 [extracellular] -> leucine [cytosol] + neuromedin N(1-4) [cytosol] | several | - | - | -
(No1) | 0.000280584 prot_P21964 [extracellular] + pmet_HMR_9474 [cytosol] -> O-methylhippurate [cytosol] + SAH [cytosol] | several | - | - | -
(No2) | 0.000280584 prot_Q8WZ04 [extracellular] + pmet_HMR_9474 [cytosol] -> O-methylhippurate [cytosol] + SAH [cytosol] | several | - | - | -
(No1) | pmet_HMR_9475 [cytosol] + 9.57854e-06 prot_P06870 [extracellular] -> alanine [cytosol] + glycine [cytosol] + somatostatin fragment 3-14 [cytosol] | several | - | - | -
(No2) | pmet_HMR_9475 [cytosol] + 9.57854e-06 prot_P20151 [extracellular] -> alanine [cytosol] + glycine [cytosol] + somatostatin fragment 3-14 [cytosol] | several | - | - | -
(No1) | H2O [cytosol] + TRH [cytosol] + 7.25268e-06 prot_Q9UKU6 [extracellular] -> 5-oxoproline [cytosol] + histidyl-prolinamide [cytosol] | several | - | - | -
(No1) | H2O [cytosol] + N-acetyl-seryl-aspartyl-lysyl-proline [cytosol] + 4.67639e-07 prot_P12821 [extracellular] -> lysyl-proline [cytosol] + N-acetyl-seryl-aspartate [cytosol] | several | - | - | -
(No1) | beta-casomorphin [cytosol] + H2O [cytosol] + 4.06108e-08 prot_Q9BYF1 [extracellular] -> beta-casomorphin (1-6) [cytosol] + isoleucine [cytosol] | several | - | - | -
(No1) | H2O [cytosol] + neocasomorphin [cytosol] + 4.06108e-08 prot_Q9BYF1 [extracellular] -> isoleucine [cytosol] + neocasomorphin (1-5) [cytosol] | several | - | - | -
(No1) | apelin-13 [cytosol] + H2O [cytosol] + 4.06108e-08 prot_Q9BYF1 [extracellular] -> apelin-(1-12) [cytosol] + phenylalanine [cytosol] | several | - | - | -
(No1) | phenylalanine [cytosol] + 0.000112007 prot_P20711 [extracellular] -> CO2 [cytosol] + phenethylamine [cytosol] | several | - | - | -
(No1) | 2 H+ [cytosol] + H2O [cytosol] + kinetensin [cytosol] + 5.78704e-07 prot_P23946 [extracellular] -> kinetensin 1-7 [cytosol] + leucine [cytosol] + phenylalanine [cytosol] | several | - | - | -
(No1) | 3.62161e-07 prot_P15085 [extracellular] + pmet_HMR_9482 [cytosol] -> kinetensin 1-8 [cytosol] + leucine [cytosol] | several | - | - | -
(No2) | 3.07617e-06 prot_P48052 [extracellular] + pmet_HMR_9482 [cytosol] -> kinetensin 1-8 [cytosol] + leucine [cytosol] | several | - | - | -
(No3) | 4.06108e-08 prot_Q8WXQ8 [extracellular] + pmet_HMR_9482 [cytosol] -> kinetensin 1-8 [cytosol] + leucine [cytosol] | several | - | - | -
(No4) | 4.06108e-08 prot_Q9UI42 [extracellular] + pmet_HMR_9482 [cytosol] -> kinetensin 1-8 [cytosol] + leucine [cytosol] | several | - | - | -
(No5) | 4.06108e-08 prot_Q8N4T0 [extracellular] + pmet_HMR_9482 [cytosol] -> kinetensin 1-8 [cytosol] + leucine [cytosol] | several | - | - | -
(No1) | H2O [cytosol] + P1,P4-bis(5-guanosyl)-tetraphosphate [cytosol] + 1.66934e-05 prot_P50583 [extracellular] -> GMP [cytosol] + GTP [cytosol] | several | - | - | -
(No1) | 3.32827e-06 prot_Q9H8J5 [extracellular] + pmet_HMR_9485 [cytosol] -> chitin(n-1) [cytosol] + N-acetylglucosamine [cytosol] | several | - | - | -
(No2) | 3.32827e-06 prot_P36222 [extracellular] + pmet_HMR_9485 [cytosol] -> chitin(n-1) [cytosol] + N-acetylglucosamine [cytosol] | several | - | - | -
(No3) | 3.32827e-06 prot_Q13231 [extracellular] + pmet_HMR_9485 [cytosol] -> chitin(n-1) [cytosol] + N-acetylglucosamine [cytosol] | several | - | - | -
(No4) | 3.32827e-06 prot_Q9BZP6 [extracellular] + pmet_HMR_9485 [cytosol] -> chitin(n-1) [cytosol] + N-acetylglucosamine [cytosol] | several | - | - | -
(No1) | pmet_HMR_9487 [cytosol] + 1.26263e-05 prot_Q9Y6F1 [extracellular] -> (ADP-D-ribosyl)n-acceptor [cytosol] + H+ [cytosol] + nicotinamide [cytosol] | several | - | - | -
(No2) | pmet_HMR_9487 [cytosol] + 1.26263e-05 prot_Q9H0J9 [extracellular] -> (ADP-D-ribosyl)n-acceptor [cytosol] + H+ [cytosol] + nicotinamide [cytosol] | several | - | - | -
(No3) | pmet_HMR_9487 [cytosol] + 1.26263e-05 prot_Q9UKK3 [extracellular] -> (ADP-D-ribosyl)n-acceptor [cytosol] + H+ [cytosol] + nicotinamide [cytosol] | several | - | - | -
(No4) | pmet_HMR_9487 [cytosol] + 1.26263e-05 prot_Q7Z2W4 [extracellular] -> (ADP-D-ribosyl)n-acceptor [cytosol] + H+ [cytosol] + nicotinamide [cytosol] | several | - | - | -
(No5) | pmet_HMR_9487 [cytosol] + 1.26263e-05 prot_Q9H2K2 [extracellular] -> (ADP-D-ribosyl)n-acceptor [cytosol] + H+ [cytosol] + nicotinamide [cytosol] | several | - | - | -
(No6) | pmet_HMR_9487 [cytosol] + 1.26263e-05 prot_Q9NR21 [extracellular] -> (ADP-D-ribosyl)n-acceptor [cytosol] + H+ [cytosol] + nicotinamide [cytosol] | several | - | - | -
(No7) | pmet_HMR_9487 [cytosol] + 1.26263e-05 prot_Q9UGN5 [extracellular] -> (ADP-D-ribosyl)n-acceptor [cytosol] + H+ [cytosol] + nicotinamide [cytosol] | several | - | - | -
(No8) | pmet_HMR_9487 [cytosol] + 1.26263e-05 prot_Q2NL67 [extracellular] -> (ADP-D-ribosyl)n-acceptor [cytosol] + H+ [cytosol] + nicotinamide [cytosol] | several | - | - | -
(No9) | pmet_HMR_9487 [cytosol] + 1.26263e-05 prot_Q8IXQ6 [extracellular] -> (ADP-D-ribosyl)n-acceptor [cytosol] + H+ [cytosol] + nicotinamide [cytosol] | several | - | - | -
(No10) | pmet_HMR_9487 [cytosol] + 1.26263e-05 prot_Q8N5Y8 [extracellular] -> (ADP-D-ribosyl)n-acceptor [cytosol] + H+ [cytosol] + nicotinamide [cytosol] | several | - | - | -
(No11) | pmet_HMR_9487 [cytosol] + 1.26263e-05 prot_P09874 [extracellular] -> (ADP-D-ribosyl)n-acceptor [cytosol] + H+ [cytosol] + nicotinamide [cytosol] | several | - | - | -
(No12) | pmet_HMR_9487 [cytosol] + 1.26263e-05 prot_Q8N3A8 [extracellular] -> (ADP-D-ribosyl)n-acceptor [cytosol] + H+ [cytosol] + nicotinamide [cytosol] | several | - | - | -
(No13) | pmet_HMR_9487 [cytosol] + 1.26263e-05 prot_Q7Z3E1 [extracellular] -> (ADP-D-ribosyl)n-acceptor [cytosol] + H+ [cytosol] + nicotinamide [cytosol] | several | - | - | -
(No14) | pmet_HMR_9487 [cytosol] + 1.26263e-05 prot_Q460N5 [extracellular] -> (ADP-D-ribosyl)n-acceptor [cytosol] + H+ [cytosol] + nicotinamide [cytosol] | several | - | - | -
(No15) | pmet_HMR_9487 [cytosol] + 1.26263e-05 prot_Q460N3 [extracellular] -> (ADP-D-ribosyl)n-acceptor [cytosol] + H+ [cytosol] + nicotinamide [cytosol] | several | - | - | -
(No16) | pmet_HMR_9487 [cytosol] + 1.26263e-05 prot_O95271 [extracellular] -> (ADP-D-ribosyl)n-acceptor [cytosol] + H+ [cytosol] + nicotinamide [cytosol] | several | - | - | -
(No17) | pmet_HMR_9487 [cytosol] + 1.26263e-05 prot_Q53GL7 [extracellular] -> (ADP-D-ribosyl)n-acceptor [cytosol] + H+ [cytosol] + nicotinamide [cytosol] | several | - | - | -
(No1) | pmet_HMR_9488 [cytosol] + 1.14548e-05 prot_P46019 [extracellular] -> [phosphorylase A] [cytosol] + 4 ADP [cytosol] | several | - | - | -
(No2) | pmet_HMR_9488 [cytosol] + 1.14548e-05 prot_P46020 [extracellular] -> [phosphorylase A] [cytosol] + 4 ADP [cytosol] | several | - | - | -
(No3) | pmet_HMR_9488 [cytosol] + 1.14548e-05 prot_Q93100 [extracellular] -> [phosphorylase A] [cytosol] + 4 ADP [cytosol] | several | - | - | -
(No4) | pmet_HMR_9488 [cytosol] + 1.14548e-05 prot_P15735 [extracellular] -> [phosphorylase A] [cytosol] + 4 ADP [cytosol] | several | - | - | -
(No5) | pmet_HMR_9488 [cytosol] + 1.14548e-05 prot_Q16816 [extracellular] -> [phosphorylase A] [cytosol] + 4 ADP [cytosol] | several | - | - | -
(No6) | pmet_HMR_9488 [cytosol] + 1.14548e-05 prot_P0DP23 [extracellular] -> [phosphorylase A] [cytosol] + 4 ADP [cytosol] | several | - | - | -
(No1) | pmet_HMR_9490 [cytosol] + 8.25001e-06 prot_O75604 [extracellular] -> thiol [cytosol] + ubiquitin [cytosol] | several | - | - | -
(No2) | pmet_HMR_9490 [cytosol] + 8.25001e-06 prot_Q96RU2 [extracellular] -> thiol [cytosol] + ubiquitin [cytosol] | several | - | - | -
(No3) | pmet_HMR_9490 [cytosol] + 8.25001e-06 prot_Q9P275 [extracellular] -> thiol [cytosol] + ubiquitin [cytosol] | several | - | - | -
(No4) | pmet_HMR_9490 [cytosol] + 8.25001e-06 prot_Q92995 [extracellular] -> thiol [cytosol] + ubiquitin [cytosol] | several | - | - | -
(No5) | pmet_HMR_9490 [cytosol] + 8.25001e-06 prot_Q96G74 [extracellular] -> thiol [cytosol] + ubiquitin [cytosol] | several | - | - | -
(No6) | pmet_HMR_9490 [cytosol] + 8.25001e-06 prot_Q8TEY7 [extracellular] -> thiol [cytosol] + ubiquitin [cytosol] | several | - | - | -
(No7) | pmet_HMR_9490 [cytosol] + 8.25001e-06 prot_Q9NQC7 [extracellular] -> thiol [cytosol] + ubiquitin [cytosol] | several | - | - | -
(No8) | pmet_HMR_9490 [cytosol] + 8.25001e-06 prot_Q9NVE5 [extracellular] -> thiol [cytosol] + ubiquitin [cytosol] | several | - | - | -
(No9) | pmet_HMR_9490 [cytosol] + 8.25001e-06 prot_Q86UV5 [extracellular] -> thiol [cytosol] + ubiquitin [cytosol] | several | - | - | -
(No10) | pmet_HMR_9490 [cytosol] + 8.25001e-06 prot_P54578 [extracellular] -> thiol [cytosol] + ubiquitin [cytosol] | several | - | - | -
(No11) | pmet_HMR_9490 [cytosol] + 8.25001e-06 prot_P51784 [extracellular] -> thiol [cytosol] + ubiquitin [cytosol] | several | - | - | -
(No12) | pmet_HMR_9490 [cytosol] + 8.25001e-06 prot_Q8NFA0 [extracellular] -> thiol [cytosol] + ubiquitin [cytosol] | several | - | - | -
(No13) | pmet_HMR_9490 [cytosol] + 8.25001e-06 prot_Q70CQ4 [extracellular] -> thiol [cytosol] + ubiquitin [cytosol] | several | - | - | -
(No14) | pmet_HMR_9490 [cytosol] + 8.25001e-06 prot_Q9H9J4 [extracellular] -> thiol [cytosol] + ubiquitin [cytosol] | several | - | - | -
(No15) | pmet_HMR_9490 [cytosol] + 8.25001e-06 prot_P62068 [extracellular] -> thiol [cytosol] + ubiquitin [cytosol] | several | - | - | -
(No16) | pmet_HMR_9490 [cytosol] + 8.25001e-06 prot_P45974 [extracellular] -> thiol [cytosol] + ubiquitin [cytosol] | several | - | - | -
(No17) | pmet_HMR_9490 [cytosol] + 8.25001e-06 prot_Q13107 [extracellular] -> thiol [cytosol] + ubiquitin [cytosol] | several | - | - | -
(No18) | pmet_HMR_9490 [cytosol] + 8.25001e-06 prot_O00507 [extracellular] -> thiol [cytosol] + ubiquitin [cytosol] | several | - | - | -
(No19) | pmet_HMR_9490 [cytosol] + 8.25001e-06 prot_Q70CQ2 [extracellular] -> thiol [cytosol] + ubiquitin [cytosol] | several | - | - | -
(No20) | pmet_HMR_9490 [cytosol] + 8.25001e-06 prot_Q9P2H5 [extracellular] -> thiol [cytosol] + ubiquitin [cytosol] | several | - | - | -
(No21) | pmet_HMR_9490 [cytosol] + 8.25001e-06 prot_Q70EL2 [extracellular] -> thiol [cytosol] + ubiquitin [cytosol] | several | - | - | -
(No22) | pmet_HMR_9490 [cytosol] + 8.25001e-06 prot_O95630 [extracellular] -> thiol [cytosol] + ubiquitin [cytosol] | several | - | - | -
(No23) | pmet_HMR_9490 [cytosol] + 8.25001e-06 prot_Q9UPT9 [extracellular] -> thiol [cytosol] + ubiquitin [cytosol] | several | - | - | -
(No24) | pmet_HMR_9490 [cytosol] + 8.25001e-06 prot_Q93008 [extracellular] -> thiol [cytosol] + ubiquitin [cytosol] | several | - | - | -
(No25) | pmet_HMR_9490 [cytosol] + 8.25001e-06 prot_P35125 [extracellular] -> thiol [cytosol] + ubiquitin [cytosol] | several | - | - | -
(No26) | pmet_HMR_9490 [cytosol] + 8.25001e-06 prot_Q9HBJ7 [extracellular] -> thiol [cytosol] + ubiquitin [cytosol] | several | - | - | -
(No27) | pmet_HMR_9490 [cytosol] + 8.25001e-06 prot_Q9BXU7 [extracellular] -> thiol [cytosol] + ubiquitin [cytosol] | several | - | - | -
(No28) | pmet_HMR_9490 [cytosol] + 8.25001e-06 prot_Q70CQ3 [extracellular] -> thiol [cytosol] + ubiquitin [cytosol] | several | - | - | -
(No29) | 3.85802e-09 prot_Q9HBH5 [extracellular] + pmet_HMR_9490 [cytosol] -> thiol [cytosol] + ubiquitin [cytosol] | several | - | - | -
(No30) | pmet_HMR_9490 [cytosol] + 8.25001e-06 prot_Q9Y4E8 [extracellular] -> thiol [cytosol] + ubiquitin [cytosol] | several | - | - | -
(No31) | pmet_HMR_9490 [cytosol] + 8.25001e-06 prot_Q86T82 [extracellular] -> thiol [cytosol] + ubiquitin [cytosol] | several | - | - | -
(No32) | pmet_HMR_9490 [cytosol] + 8.25001e-06 prot_Q9H0E7 [extracellular] -> thiol [cytosol] + ubiquitin [cytosol] | several | - | - | -
(No33) | pmet_HMR_9490 [cytosol] + 8.25001e-06 prot_Q9Y2K6 [extracellular] -> thiol [cytosol] + ubiquitin [cytosol] | several | - | - | -
(No34) | pmet_HMR_9490 [cytosol] + 8.25001e-06 prot_Q96FJ0 [extracellular] -> thiol [cytosol] + ubiquitin [cytosol] | several | - | - | -
(No35) | pmet_HMR_9490 [cytosol] + 8.25001e-06 prot_P40818 [extracellular] -> thiol [cytosol] + ubiquitin [cytosol] | several | - | - | -
(No36) | pmet_HMR_9490 [cytosol] + 8.25001e-06 prot_Q9Y6I4 [extracellular] -> thiol [cytosol] + ubiquitin [cytosol] | several | - | - | -
(No37) | pmet_HMR_9490 [cytosol] + 8.25001e-06 prot_Q9UHP3 [extracellular] -> thiol [cytosol] + ubiquitin [cytosol] | several | - | - | -
(No38) | pmet_HMR_9490 [cytosol] + 8.25001e-06 prot_O75317 [extracellular] -> thiol [cytosol] + ubiquitin [cytosol] | several | - | - | -
(No39) | pmet_HMR_9490 [cytosol] + 8.25001e-06 prot_Q70EL4 [extracellular] -> thiol [cytosol] + ubiquitin [cytosol] | several | - | - | -
(No40) | pmet_HMR_9490 [cytosol] + 8.25001e-06 prot_Q9Y5T5 [extracellular] -> thiol [cytosol] + ubiquitin [cytosol] | several | - | - | -
(No41) | pmet_HMR_9490 [cytosol] + 8.25001e-06 prot_Q3LFD5 [extracellular] -> thiol [cytosol] + ubiquitin [cytosol] | several | - | - | -
(No42) | pmet_HMR_9490 [cytosol] + 8.25001e-06 prot_Q9UPU5 [extracellular] -> thiol [cytosol] + ubiquitin [cytosol] | several | - | - | -
(No43) | pmet_HMR_9490 [cytosol] + 8.25001e-06 prot_O94782 [extracellular] -> thiol [cytosol] + ubiquitin [cytosol] | several | - | - | -
(No44) | pmet_HMR_9490 [cytosol] + 8.25001e-06 prot_Q70CQ1 [extracellular] -> thiol [cytosol] + ubiquitin [cytosol] | several | - | - | -
(No45) | pmet_HMR_9490 [cytosol] + 8.25001e-06 prot_Q8NB14 [extracellular] -> thiol [cytosol] + ubiquitin [cytosol] | several | - | - | -
(No46) | pmet_HMR_9490 [cytosol] + 8.25001e-06 prot_Q96K76 [extracellular] -> thiol [cytosol] + ubiquitin [cytosol] | several | - | - | -
(No47) | pmet_HMR_9490 [cytosol] + 8.25001e-06 prot_O94966 [extracellular] -> thiol [cytosol] + ubiquitin [cytosol] | several | - | - | -
(No48) | pmet_HMR_9490 [cytosol] + 8.25001e-06 prot_Q9UMW8 [extracellular] -> thiol [cytosol] + ubiquitin [cytosol] | several | - | - | -
(No49) | pmet_HMR_9490 [cytosol] + 8.25001e-06 prot_Q93009 [extracellular] -> thiol [cytosol] + ubiquitin [cytosol] | several | - | - | -
(No50) | pmet_HMR_9490 [cytosol] + 8.25001e-06 prot_Q6R6M4 [extracellular] -> thiol [cytosol] + ubiquitin [cytosol] | several | - | - | -
(No51) | pmet_HMR_9490 [cytosol] + 8.25001e-06 prot_A8MUK1 [extracellular] -> thiol [cytosol] + ubiquitin [cytosol] | several | - | - | -
(No52) | pmet_HMR_9490 [cytosol] + 8.25001e-06 prot_Q0WX57 [extracellular] -> thiol [cytosol] + ubiquitin [cytosol] | several | - | - | -
(No53) | pmet_HMR_9490 [cytosol] + 8.25001e-06 prot_Q70EK9 [extracellular] -> thiol [cytosol] + ubiquitin [cytosol] | several | - | - | -
(No54) | pmet_HMR_9490 [cytosol] + 8.25001e-06 prot_D6RA61 [extracellular] -> thiol [cytosol] + ubiquitin [cytosol] | several | - | - | -
(No1) | pmet_HMR_9491 [cytosol] + 2.41546e-07 prot_Q76N89 [extracellular] -> [protein]-N-ubiquityllysine [cytosol] + AMP [cytosol] + PPi [cytosol] | several | - | - | -
(No2) | pmet_HMR_9491 [cytosol] + 2.41546e-07 prot_O75592 [extracellular] -> [protein]-N-ubiquityllysine [cytosol] + AMP [cytosol] + PPi [cytosol] | several | - | - | -
(No3) | pmet_HMR_9491 [cytosol] + 2.41546e-07 prot_Q8WY64 [extracellular] -> [protein]-N-ubiquityllysine [cytosol] + AMP [cytosol] + PPi [cytosol] | several | - | - | -
(No4) | pmet_HMR_9491 [cytosol] + 2.41546e-07 prot_Q15386 [extracellular] -> [protein]-N-ubiquityllysine [cytosol] + AMP [cytosol] + PPi [cytosol] | several | - | - | -
(No5) | pmet_HMR_9491 [cytosol] + 2.41546e-07 prot_Q9NWF9 [extracellular] -> [protein]-N-ubiquityllysine [cytosol] + AMP [cytosol] + PPi [cytosol] | several | - | - | -
(No6) | pmet_HMR_9491 [cytosol] + 2.41546e-07 prot_Q8N806 [extracellular] -> [protein]-N-ubiquityllysine [cytosol] + AMP [cytosol] + PPi [cytosol] | several | - | - | -
(No7) | pmet_HMR_9491 [cytosol] + 2.41546e-07 prot_Q9UBS8 [extracellular] -> [protein]-N-ubiquityllysine [cytosol] + AMP [cytosol] + PPi [cytosol] | several | - | - | -
(No8) | pmet_HMR_9491 [cytosol] + 2.41546e-07 prot_Q8IWV8 [extracellular] -> [protein]-N-ubiquityllysine [cytosol] + AMP [cytosol] + PPi [cytosol] | several | - | - | -
(No9) | pmet_HMR_9491 [cytosol] + 4.62963e-05 prot_A0AVT1 [extracellular] -> [protein]-N-ubiquityllysine [cytosol] + AMP [cytosol] + PPi [cytosol] | several | - | - | -
(No10) | pmet_HMR_9491 [cytosol] + 2.41546e-07 prot_Q9NV58 [extracellular] -> [protein]-N-ubiquityllysine [cytosol] + AMP [cytosol] + PPi [cytosol] | several | - | - | -
(No11) | pmet_HMR_9491 [cytosol] + 2.41546e-07 prot_Q96PU5 [extracellular] -> [protein]-N-ubiquityllysine [cytosol] + AMP [cytosol] + PPi [cytosol] | several | - | - | -
(No12) | pmet_HMR_9491 [cytosol] + 2.41546e-07 prot_P46934 [extracellular] -> [protein]-N-ubiquityllysine [cytosol] + AMP [cytosol] + PPi [cytosol] | several | - | - | -
(No13) | pmet_HMR_9491 [cytosol] + 2.41546e-07 prot_Q9BV68 [extracellular] -> [protein]-N-ubiquityllysine [cytosol] + AMP [cytosol] + PPi [cytosol] | several | - | - | -
(No14) | pmet_HMR_9491 [cytosol] + 2.41546e-07 prot_Q9NS91 [extracellular] -> [protein]-N-ubiquityllysine [cytosol] + AMP [cytosol] + PPi [cytosol] | several | - | - | -
(No15) | pmet_HMR_9491 [cytosol] + 1.26263e-05 prot_Q14527 [extracellular] -> [protein]-N-ubiquityllysine [cytosol] + AMP [cytosol] + PPi [cytosol] | several | - | - | -
(No16) | pmet_HMR_9491 [cytosol] + 8.16993e-05 prot_P51668 [extracellular] -> [protein]-N-ubiquityllysine [cytosol] + AMP [cytosol] + PPi [cytosol] | several | - | - | -
(No17) | pmet_HMR_9491 [cytosol] + 2.41546e-07 prot_Q96EP1 [extracellular] -> [protein]-N-ubiquityllysine [cytosol] + AMP [cytosol] + PPi [cytosol] | several | - | - | -
(No18) | pmet_HMR_9491 [cytosol] + 2.41546e-07 prot_Q9H000 [extracellular] -> [protein]-N-ubiquityllysine [cytosol] + AMP [cytosol] + PPi [cytosol] | several | - | - | -
(No19) | pmet_HMR_9491 [cytosol] + 8.16993e-05 prot_Q9NPD8 [extracellular] -> [protein]-N-ubiquityllysine [cytosol] + AMP [cytosol] + PPi [cytosol] | several | - | - | -
(No20) | pmet_HMR_9491 [cytosol] + 8.16993e-05 prot_P49459 [extracellular] -> [protein]-N-ubiquityllysine [cytosol] + AMP [cytosol] + PPi [cytosol] | several | - | - | -
(No21) | pmet_HMR_9491 [cytosol] + 8.16993e-05 prot_P61086 [extracellular] -> [protein]-N-ubiquityllysine [cytosol] + AMP [cytosol] + PPi [cytosol] | several | - | - | -
(No22) | pmet_HMR_9491 [cytosol] + 2.41546e-07 prot_Q96J02 [extracellular] -> [protein]-N-ubiquityllysine [cytosol] + AMP [cytosol] + PPi [cytosol] | several | - | - | -
(No23) | pmet_HMR_9491 [cytosol] + 8.16993e-05 prot_Q9Y2X8 [extracellular] -> [protein]-N-ubiquityllysine [cytosol] + AMP [cytosol] + PPi [cytosol] | several | - | - | -
(No24) | pmet_HMR_9491 [cytosol] + 2.41546e-07 prot_O95628 [extracellular] -> [protein]-N-ubiquityllysine [cytosol] + AMP [cytosol] + PPi [cytosol] | several | - | - | -
(No25) | pmet_HMR_9491 [cytosol] + 2.41546e-07 prot_O43567 [extracellular] -> [protein]-N-ubiquityllysine [cytosol] + AMP [cytosol] + PPi [cytosol] | several | - | - | -
(No26) | pmet_HMR_9491 [cytosol] + 2.41546e-07 prot_Q8IYU2 [extracellular] -> [protein]-N-ubiquityllysine [cytosol] + AMP [cytosol] + PPi [cytosol] | several | - | - | -
(No27) | pmet_HMR_9491 [cytosol] + 2.41546e-07 prot_Q7Z6Z7 [extracellular] -> [protein]-N-ubiquityllysine [cytosol] + AMP [cytosol] + PPi [cytosol] | several | - | - | -
(No28) | pmet_HMR_9491 [cytosol] + 2.41546e-07 prot_Q6UWU4 [extracellular] -> [protein]-N-ubiquityllysine [cytosol] + AMP [cytosol] + PPi [cytosol] | several | - | - | -
(No29) | pmet_HMR_9491 [cytosol] + 2.41546e-07 prot_Q969V5 [extracellular] -> [protein]-N-ubiquityllysine [cytosol] + AMP [cytosol] + PPi [cytosol] | several | - | - | -
(No30) | pmet_HMR_9491 [cytosol] + 2.41546e-07 prot_Q96EP0 [extracellular] -> [protein]-N-ubiquityllysine [cytosol] + AMP [cytosol] + PPi [cytosol] | several | - | - | -
(No31) | pmet_HMR_9491 [cytosol] + 2.41546e-07 prot_Q9ULT8 [extracellular] -> [protein]-N-ubiquityllysine [cytosol] + AMP [cytosol] + PPi [cytosol] | several | - | - | -
(No32) | pmet_HMR_9491 [cytosol] + 2.41546e-07 prot_Q9P0N8 [extracellular] -> [protein]-N-ubiquityllysine [cytosol] + AMP [cytosol] + PPi [cytosol] | several | - | - | -
(No33) | pmet_HMR_9491 [cytosol] + 8.16993e-05 prot_P49427 [extracellular] -> [protein]-N-ubiquityllysine [cytosol] + AMP [cytosol] + PPi [cytosol] | several | - | - | -
(No34) | pmet_HMR_9491 [cytosol] + 2.41546e-07 prot_Q9NPC3 [extracellular] -> [protein]-N-ubiquityllysine [cytosol] + AMP [cytosol] + PPi [cytosol] | several | - | - | -
(No35) | pmet_HMR_9491 [cytosol] + 2.41546e-07 prot_Q96EQ8 [extracellular] -> [protein]-N-ubiquityllysine [cytosol] + AMP [cytosol] + PPi [cytosol] | several | - | - | -
(No36) | pmet_HMR_9491 [cytosol] + 2.41546e-07 prot_Q86YT6 [extracellular] -> [protein]-N-ubiquityllysine [cytosol] + AMP [cytosol] + PPi [cytosol] | several | - | - | -
(No37) | pmet_HMR_9491 [cytosol] + 2.41546e-07 prot_O15344 [extracellular] -> [protein]-N-ubiquityllysine [cytosol] + AMP [cytosol] + PPi [cytosol] | several | - | - | -
(No38) | pmet_HMR_9491 [cytosol] + 2.41546e-07 prot_O60291 [extracellular] -> [protein]-N-ubiquityllysine [cytosol] + AMP [cytosol] + PPi [cytosol] | several | - | - | -
(No39) | pmet_HMR_9491 [cytosol] + 2.41546e-07 prot_Q9UNE7 [extracellular] -> [protein]-N-ubiquityllysine [cytosol] + AMP [cytosol] + PPi [cytosol] | several | - | - | -
(No40) | pmet_HMR_9491 [cytosol] + 2.41546e-07 prot_P63279 [extracellular] -> [protein]-N-ubiquityllysine [cytosol] + AMP [cytosol] + PPi [cytosol] | several | - | - | -
(No41) | pmet_HMR_9491 [cytosol] + 2.41546e-07 prot_O75150 [extracellular] -> [protein]-N-ubiquityllysine [cytosol] + AMP [cytosol] + PPi [cytosol] | several | - | - | -
(No42) | pmet_HMR_9491 [cytosol] + 2.41546e-07 prot_Q15751 [extracellular] -> [protein]-N-ubiquityllysine [cytosol] + AMP [cytosol] + PPi [cytosol] | several | - | - | -
(No43) | pmet_HMR_9491 [cytosol] + 2.41546e-07 prot_Q96B02 [extracellular] -> [protein]-N-ubiquityllysine [cytosol] + AMP [cytosol] + PPi [cytosol] | several | - | - | -
(No44) | pmet_HMR_9491 [cytosol] + 2.41546e-07 prot_O95071 [extracellular] -> [protein]-N-ubiquityllysine [cytosol] + AMP [cytosol] + PPi [cytosol] | several | - | - | -
(No45) | pmet_HMR_9491 [cytosol] + 2.41546e-07 prot_Q75N03 [extracellular] -> [protein]-N-ubiquityllysine [cytosol] + AMP [cytosol] + PPi [cytosol] | several | - | - | -
(No46) | pmet_HMR_9491 [cytosol] + 2.33427e-06 prot_Q16656 [extracellular] -> [protein]-N-ubiquityllysine [cytosol] + AMP [cytosol] + PPi [cytosol] | several | - | - | -
(No47) | pmet_HMR_9491 [cytosol] + 8.16993e-05 prot_Q712K3 [extracellular] -> [protein]-N-ubiquityllysine [cytosol] + AMP [cytosol] + PPi [cytosol] | several | - | - | -
(No48) | pmet_HMR_9491 [cytosol] + 2.41546e-07 prot_O76050 [extracellular] -> [protein]-N-ubiquityllysine [cytosol] + AMP [cytosol] + PPi [cytosol] | several | - | - | -
(No49) | pmet_HMR_9491 [cytosol] + 8.16993e-05 prot_Q16763 [extracellular] -> [protein]-N-ubiquityllysine [cytosol] + AMP [cytosol] + PPi [cytosol] | several | - | - | -
(No50) | pmet_HMR_9491 [cytosol] + 2.41546e-07 prot_Q9H6Y7 [extracellular] -> [protein]-N-ubiquityllysine [cytosol] + AMP [cytosol] + PPi [cytosol] | several | - | - | -
(No51) | pmet_HMR_9491 [cytosol] + 2.41546e-07 prot_Q9HAU4 [extracellular] -> [protein]-N-ubiquityllysine [cytosol] + AMP [cytosol] + PPi [cytosol] | several | - | - | -
(No52) | pmet_HMR_9491 [cytosol] + 8.16993e-05 prot_P61077 [extracellular] -> [protein]-N-ubiquityllysine [cytosol] + AMP [cytosol] + PPi [cytosol] | several | - | - | -
(No53) | pmet_HMR_9491 [cytosol] + 2.41546e-07 prot_Q9UMS4 [extracellular] -> [protein]-N-ubiquityllysine [cytosol] + AMP [cytosol] + PPi [cytosol] | several | - | - | -
(No54) | pmet_HMR_9491 [cytosol] + 2.41546e-07 prot_Q14139 [extracellular] -> [protein]-N-ubiquityllysine [cytosol] + AMP [cytosol] + PPi [cytosol] | several | - | - | -
(No55) | pmet_HMR_9491 [cytosol] + 2.41546e-07 prot_P22681 [extracellular] -> [protein]-N-ubiquityllysine [cytosol] + AMP [cytosol] + PPi [cytosol] | several | - | - | -
(No56) | pmet_HMR_9491 [cytosol] + 2.41546e-07 prot_O76064 [extracellular] -> [protein]-N-ubiquityllysine [cytosol] + AMP [cytosol] + PPi [cytosol] | several | - | - | -
(No57) | pmet_HMR_9491 [cytosol] + 2.41546e-07 prot_Q86XS8 [extracellular] -> [protein]-N-ubiquityllysine [cytosol] + AMP [cytosol] + PPi [cytosol] | several | - | - | -
(No58) | pmet_HMR_9491 [cytosol] + 2.41546e-07 prot_Q05086 [extracellular] -> [protein]-N-ubiquityllysine [cytosol] + AMP [cytosol] + PPi [cytosol] | several | - | - | -
(No59) | pmet_HMR_9491 [cytosol] + 2.41546e-07 prot_Q13191 [extracellular] -> [protein]-N-ubiquityllysine [cytosol] + AMP [cytosol] + PPi [cytosol] | several | - | - | -
(No60) | pmet_HMR_9491 [cytosol] + 2.41546e-07 prot_Q9NW38 [extracellular] -> [protein]-N-ubiquityllysine [cytosol] + AMP [cytosol] + PPi [cytosol] | several | - | - | -
(No61) | pmet_HMR_9491 [cytosol] + 2.41546e-07 prot_Q9NR09 [extracellular] -> [protein]-N-ubiquityllysine [cytosol] + AMP [cytosol] + PPi [cytosol] | several | - | - | -
(No62) | pmet_HMR_9491 [cytosol] + 2.41546e-07 prot_Q6ZMZ0 [extracellular] -> [protein]-N-ubiquityllysine [cytosol] + AMP [cytosol] + PPi [cytosol] | several | - | - | -
(No63) | pmet_HMR_9491 [cytosol] + 2.41546e-07 prot_Q9NTX7 [extracellular] -> [protein]-N-ubiquityllysine [cytosol] + AMP [cytosol] + PPi [cytosol] | several | - | - | -
(No64) | pmet_HMR_9491 [cytosol] + 8.16993e-05 prot_P63146 [extracellular] -> [protein]-N-ubiquityllysine [cytosol] + AMP [cytosol] + PPi [cytosol] | several | - | - | -
(No65) | pmet_HMR_9491 [cytosol] + 2.41546e-07 prot_Q13049 [extracellular] -> [protein]-N-ubiquityllysine [cytosol] + AMP [cytosol] + PPi [cytosol] | several | - | - | -
(No66) | pmet_HMR_9491 [cytosol] + 2.41546e-07 prot_Q99496 [extracellular] -> [protein]-N-ubiquityllysine [cytosol] + AMP [cytosol] + PPi [cytosol] | several | - | - | -
(No67) | pmet_HMR_9491 [cytosol] + 2.41546e-07 prot_Q7Z6E9 [extracellular] -> [protein]-N-ubiquityllysine [cytosol] + AMP [cytosol] + PPi [cytosol] | several | - | - | -
(No68) | pmet_HMR_9491 [cytosol] + 2.41546e-07 prot_Q9H0M0 [extracellular] -> [protein]-N-ubiquityllysine [cytosol] + AMP [cytosol] + PPi [cytosol] | several | - | - | -
(No69) | pmet_HMR_9491 [cytosol] + 2.41546e-07 prot_Q5T447 [extracellular] -> [protein]-N-ubiquityllysine [cytosol] + AMP [cytosol] + PPi [cytosol] | several | - | - | -
(No70) | pmet_HMR_9491 [cytosol] + 0.000496032 prot_Q9UBT2 [extracellular] -> [protein]-N-ubiquityllysine [cytosol] + AMP [cytosol] + PPi [cytosol] | several | - | - | -
(No71) | pmet_HMR_9491 [cytosol] + 2.41546e-07 prot_Q5T4S7 [extracellular] -> [protein]-N-ubiquityllysine [cytosol] + AMP [cytosol] + PPi [cytosol] | several | - | - | -
(No72) | pmet_HMR_9491 [cytosol] + 2.41546e-07 prot_O95714 [extracellular] -> [protein]-N-ubiquityllysine [cytosol] + AMP [cytosol] + PPi [cytosol] | several | - | - | -
(No73) | pmet_HMR_9491 [cytosol] + 0.000496032 prot_P61081 [extracellular] -> [protein]-N-ubiquityllysine [cytosol] + AMP [cytosol] + PPi [cytosol] | several | - | - | -
(No74) | pmet_HMR_9491 [cytosol] + 2.41546e-07 prot_O95155 [extracellular] -> [protein]-N-ubiquityllysine [cytosol] + AMP [cytosol] + PPi [cytosol] | several | - | - | -
(No75) | pmet_HMR_9491 [cytosol] + 4.62963e-05 prot_P22314 [extracellular] -> [protein]-N-ubiquityllysine [cytosol] + AMP [cytosol] + PPi [cytosol] | several | - | - | -
(No76) | pmet_HMR_9491 [cytosol] + 8.16993e-05 prot_P62837 [extracellular] -> [protein]-N-ubiquityllysine [cytosol] + AMP [cytosol] + PPi [cytosol] | several | - | - | -
(No77) | pmet_HMR_9491 [cytosol] + 2.41546e-07 prot_Q6Q0C0 [extracellular] -> [protein]-N-ubiquityllysine [cytosol] + AMP [cytosol] + PPi [cytosol] | several | - | - | -
(No78) | pmet_HMR_9491 [cytosol] + 2.41546e-07 prot_Q9C035 [extracellular] -> [protein]-N-ubiquityllysine [cytosol] + AMP [cytosol] + PPi [cytosol] | several | - | - | -
(No79) | pmet_HMR_9491 [cytosol] + 8.16993e-05 prot_P62253 [extracellular] -> [protein]-N-ubiquityllysine [cytosol] + AMP [cytosol] + PPi [cytosol] | several | - | - | -
(No80) | pmet_HMR_9491 [cytosol] + 2.41546e-07 prot_Q8TEB7 [extracellular] -> [protein]-N-ubiquityllysine [cytosol] + AMP [cytosol] + PPi [cytosol] | several | - | - | -
(No81) | pmet_HMR_9491 [cytosol] + 2.41546e-07 prot_Q9UHC7 [extracellular] -> [protein]-N-ubiquityllysine [cytosol] + AMP [cytosol] + PPi [cytosol] | several | - | - | -
(No82) | pmet_HMR_9491 [cytosol] + 2.41546e-07 prot_Q8WVD3 [extracellular] -> [protein]-N-ubiquityllysine [cytosol] + AMP [cytosol] + PPi [cytosol] | several | - | - | -
(No83) | pmet_HMR_9491 [cytosol] + 2.41546e-07 prot_Q00987 [extracellular] -> [protein]-N-ubiquityllysine [cytosol] + AMP [cytosol] + PPi [cytosol] | several | - | - | -
(No84) | pmet_HMR_9491 [cytosol] + 2.41546e-07 prot_Q9H992 [extracellular] -> [protein]-N-ubiquityllysine [cytosol] + AMP [cytosol] + PPi [cytosol] | several | - | - | -
(No85) | pmet_HMR_9491 [cytosol] + 2.41546e-07 prot_Q7Z419 [extracellular] -> [protein]-N-ubiquityllysine [cytosol] + AMP [cytosol] + PPi [cytosol] | several | - | - | -
(No86) | pmet_HMR_9491 [cytosol] + 2.41546e-07 prot_Q99728 [extracellular] -> [protein]-N-ubiquityllysine [cytosol] + AMP [cytosol] + PPi [cytosol] | several | - | - | -
(No87) | pmet_HMR_9491 [cytosol] + 2.41546e-07 prot_Q9P2P5 [extracellular] -> [protein]-N-ubiquityllysine [cytosol] + AMP [cytosol] + PPi [cytosol] | several | - | - | -
(No88) | pmet_HMR_9491 [cytosol] + 2.41546e-07 prot_Q15034 [extracellular] -> [protein]-N-ubiquityllysine [cytosol] + AMP [cytosol] + PPi [cytosol] | several | - | - | -
(No89) | pmet_HMR_9491 [cytosol] + 2.41546e-07 prot_Q96GF1 [extracellular] -> [protein]-N-ubiquityllysine [cytosol] + AMP [cytosol] + PPi [cytosol] | several | - | - | -
(No90) | pmet_HMR_9491 [cytosol] + 2.41546e-07 prot_Q86YJ5 [extracellular] -> [protein]-N-ubiquityllysine [cytosol] + AMP [cytosol] + PPi [cytosol] | several | - | - | -
(No91) | pmet_HMR_9491 [cytosol] + 8.16993e-05 prot_Q8WVN8 [extracellular] -> [protein]-N-ubiquityllysine [cytosol] + AMP [cytosol] + PPi [cytosol] | several | - | - | -
(No92) | pmet_HMR_9491 [cytosol] + 2.33427e-06 prot_Q9UBE0 [extracellular] -> [protein]-N-ubiquityllysine [cytosol] + AMP [cytosol] + PPi [cytosol] | several | - | - | -
(No93) | pmet_HMR_9491 [cytosol] + 2.41546e-07 prot_Q9ULV8 [extracellular] -> [protein]-N-ubiquityllysine [cytosol] + AMP [cytosol] + PPi [cytosol] | several | - | - | -
(No94) | pmet_HMR_9491 [cytosol] + 2.41546e-07 prot_Q8NHY2 [extracellular] -> [protein]-N-ubiquityllysine [cytosol] + AMP [cytosol] + PPi [cytosol] | several | - | - | -
(No95) | pmet_HMR_9491 [cytosol] + 2.41546e-07 prot_Q6ZT12 [extracellular] -> [protein]-N-ubiquityllysine [cytosol] + AMP [cytosol] + PPi [cytosol] | several | - | - | -
(No96) | pmet_HMR_9491 [cytosol] + 2.41546e-07 prot_Q9P2E8 [extracellular] -> [protein]-N-ubiquityllysine [cytosol] + AMP [cytosol] + PPi [cytosol] | several | - | - | -
(No97) | pmet_HMR_9491 [cytosol] + 0.000496032 prot_Q8TBC4 [extracellular] -> [protein]-N-ubiquityllysine [cytosol] + AMP [cytosol] + PPi [cytosol] | several | - | - | -
(No98) | pmet_HMR_9491 [cytosol] + 2.41546e-07 prot_Q8TCQ1 [extracellular] -> [protein]-N-ubiquityllysine [cytosol] + AMP [cytosol] + PPi [cytosol] | several | - | - | -
(No99) | pmet_HMR_9491 [cytosol] + 2.41546e-07 prot_O60337 [extracellular] -> [protein]-N-ubiquityllysine [cytosol] + AMP [cytosol] + PPi [cytosol] | several | - | - | -
(No100) | pmet_HMR_9491 [cytosol] + 2.41546e-07 prot_Q8TC41 [extracellular] -> [protein]-N-ubiquityllysine [cytosol] + AMP [cytosol] + PPi [cytosol] | several | - | - | -
(No101) | pmet_HMR_9491 [cytosol] + 1.26263e-05 prot_Q149N8 [extracellular] -> [protein]-N-ubiquityllysine [cytosol] + AMP [cytosol] + PPi [cytosol] | several | - | - | -
(No102) | pmet_HMR_9491 [cytosol] + 2.41546e-07 prot_Q96PU4 [extracellular] -> [protein]-N-ubiquityllysine [cytosol] + AMP [cytosol] + PPi [cytosol] | several | - | - | -
(No103) | pmet_HMR_9491 [cytosol] + 2.41546e-07 prot_Q6UWE0 [extracellular] -> [protein]-N-ubiquityllysine [cytosol] + AMP [cytosol] + PPi [cytosol] | several | - | - | -
(No104) | pmet_HMR_9491 [cytosol] + 2.41546e-07 prot_Q5GLZ8 [extracellular] -> [protein]-N-ubiquityllysine [cytosol] + AMP [cytosol] + PPi [cytosol] | several | - | - | -
(No105) | pmet_HMR_9491 [cytosol] + 2.41546e-07 prot_Q7Z3V4 [extracellular] -> [protein]-N-ubiquityllysine [cytosol] + AMP [cytosol] + PPi [cytosol] | several | - | - | -
(No106) | pmet_HMR_9491 [cytosol] + 2.41546e-07 prot_P50876 [extracellular] -> [protein]-N-ubiquityllysine [cytosol] + AMP [cytosol] + PPi [cytosol] | several | - | - | -
(No107) | pmet_HMR_9491 [cytosol] + 2.41546e-07 prot_Q14669 [extracellular] -> [protein]-N-ubiquityllysine [cytosol] + AMP [cytosol] + PPi [cytosol] | several | - | - | -
(No108) | pmet_HMR_9491 [cytosol] + 2.41546e-07 prot_Q96F44 [extracellular] -> [protein]-N-ubiquityllysine [cytosol] + AMP [cytosol] + PPi [cytosol] | several | - | - | -
(No109) | pmet_HMR_9491 [cytosol] + 2.41546e-07 prot_Q7Z6J0 [extracellular] -> [protein]-N-ubiquityllysine [cytosol] + AMP [cytosol] + PPi [cytosol] | several | - | - | -
(No110) | pmet_HMR_9491 [cytosol] + 2.41546e-07 prot_Q5VTR2 [extracellular] -> [protein]-N-ubiquityllysine [cytosol] + AMP [cytosol] + PPi [cytosol] | several | - | - | -
(No111) | pmet_HMR_9491 [cytosol] + 2.41546e-07 prot_Q8TEC5 [extracellular] -> [protein]-N-ubiquityllysine [cytosol] + AMP [cytosol] + PPi [cytosol] | several | - | - | -
(No112) | pmet_HMR_9491 [cytosol] + 8.16993e-05 prot_O14933 [extracellular] -> [protein]-N-ubiquityllysine [cytosol] + AMP [cytosol] + PPi [cytosol] | several | - | - | -
(No113) | pmet_HMR_9491 [cytosol] + 2.41546e-07 prot_Q969Q1 [extracellular] -> [protein]-N-ubiquityllysine [cytosol] + AMP [cytosol] + PPi [cytosol] | several | - | - | -

Subsystem: Transport